Organism: Homo sapiens
Category: Metabolite Pathway / Metabolic

## Description
A triglyceride (TG, triacylglycerol, TAG, or triacylglyceride) is an ester derived from glycerol and three fatty acids. Triglycerides are the main constituents of body fat in humans and other animals, as well as vegetable fat. They are also present in the blood to enable the bidirectional transference of adipose fat and blood glucose from the liver, and are a major component of human skin oils. (Wikipedia) De novo biosynthesis of triglycerides is also known as the phosphatidic acid pathway, and it is mainly associated with the liver and adipose tissue. All membrane-localized enzymes are coloured dark green in the image. First, dihydroxyacetone phosphate (or glycerone phosphate) from glycolysis is used by the cytosolic enzyme glycerol-3-phosphate dehydrogenase [NAD(+)] to synthesize sn-glycerol 3-phosphate. Second, the mitochondrial outer membrane enzyme glycerol-3-phosphate acyltransferase esterifies an acyl-group to the sn-1 position of sn-glycerol 3-phosphate to form 1-acyl-sn-glycerol 3-phosphate (lysophosphatidic acid or LPA). The next three steps are localized to the endoplasmic reticulum membrane. The enzyme 1-acyl-sn-glycerol-3-phosphate acyltransferase converts LPA into phosphatidic acid (1,2-diacyl-sn-glycerol 3-phosphate) by esterifying an acyl-group to the sn-2 position of the glycerol backbone. Next, magnesium-dependent phosphatidate phosphatase catalyzes the conversion of phosphatidic acid into diacylglycerol. Last, the enzyme diacylglycerol O-acyltransferase synthesizes triacylglycerol from diacylglycerol and a fatty acyl-CoA.

## Steps
1. NADH + Dihydroxyacetone phosphate + Hydrogen Ion => NAD + Glycerol 3-phosphate; enzyme: Glycerol-3-phosphate dehydrogenase [NAD(+)], cytoplasmic (GPD1)
2. Decanoyl-CoA + Glycerol 3-phosphate => Coenzyme A + LPA(10:0/0:0); enzyme: Glycerol-3-phosphate acyltransferase 1, mitochondrial (GPAM)
3. Anteisopentacosanoyl-CoA + LPA(10:0/0:0) => Coenzyme A + PA(10:0/a-25:0); enzyme: 1-acyl-sn-glycerol-3-phosphate acyltransferase alpha (AGPAT1)
4. Water + PA(10:0/a-25:0) => DG(10:0/a-25:0/0:0) + Phosphate; enzyme: Phosphatidate phosphatase LPIN1 (LPIN1)
5. Isododecanoyl-CoA + DG(10:0/a-25:0/0:0) => TG(10:0/a-25:0/i-12:0) + Coenzyme A; enzyme: Diacylglycerol O-acyltransferase 1 (DGAT1)

## Linked pathways
Glycolysis via Dihydroxyacetone phosphate

## Proteins
Glycerol-3-phosphate acyltransferase 1, mitochondrial (GPAM, Q9HCL2); Glycerol-3-phosphate dehydrogenase [NAD(+)], cytoplasmic (GPD1, P21695); 1-acyl-sn-glycerol-3-phosphate acyltransferase alpha (AGPAT1, Q99943); Diacylglycerol O-acyltransferase 1 (DGAT1, O75907); Phosphatidate phosphatase LPIN1 (LPIN1, Q14693)

## Metabolites
Anteisopentacosanoyl-CoA; Coenzyme A; DG(10:0/a-25:0/0:0); Decanoyl-CoA; Dihydroxyacetone phosphate; Glycerol 3-phosphate; Hydrogen Ion; Isododecanoyl-CoA; LPA(10:0/0:0); NAD; NADH; PA(10:0/a-25:0); Phosphate; TG(10:0/a-25:0/i-12:0); Water

## References
PMID 18238778, PMID 21873652, PMID 16214399, PMID 8944226, PMID 24549054, PMID 7772607, PMID 14702039, PMID 17974005

Pathway: De Novo Triacylglycerol Biosynthesis TG(10:0/a-25:0/i-12:0) (SMP0032053, PW032952)